Transport, periplasmatic in Actinobacillus pleuropneumoniae S8 (part 1 of 2)
Subsystem of AGORA2 Actinobacillus pleuropneumoniae S8, a genome-scale metabolic model of Actinobacillus pleuropneumoniae S8, version 2.01. It holds 303 reactions.

1. 2-Demethylmenaquinone 8 diffusion extracellular to periplasm (2DMMQ8tex)
   2-Demethylmenaquinone 8 [extracellular space] ⇌ 2-Demethylmenaquinone 8 [periplasm]

2. 2-Demethylmenaquinone 8 uptake via ABC transporter, periplasmatic (2DMMQ8abcpp)
   2-Demethylmenaquinone 8 [periplasm] + ATP [cytosol] + H2O [cytosol] → 2-Demethylmenaquinone 8 [cytosol] + ADP [cytosol] + H+ [cytosol] + phosphate [cytosol]

3. L-dopa diffusion extracellular to periplasm (34DHPHEtex)
   L-dopa [extracellular space] ⇌ L-dopa [periplasm]

4. L-Dopa/Dopamine antiport, periplasmatic (DOPA34DHPHEtpp)
   L-dopa [periplasm] + Dopamine [cytosol] ⇌ L-dopa [cytosol] + Dopamine [periplasm]

5. Dopamine diffusion extracellular to periplasm (DOPAtex)
   Dopamine [extracellular space] ⇌ Dopamine [periplasm]

6. 4-Aminobenzoate diffusion extracellular to periplasm (4ABZtex)
   4-Aminobenzoate [extracellular space] ⇌ 4-Aminobenzoate [periplasm]

7. 5-Fluorouracil diffusion extracellular to periplasm (5FURAtex)
   5-Fluorouracil [extracellular space] ⇌ 5-Fluorouracil [periplasm]

8. 5-Fluorouracil transport via Faciliated Diffusion, periplasmatic (5FURAtpp)
   5-Fluorouracil [periplasm] ⇌ 5-Fluorouracil [cytosol]

9. 7-Aminoclonazepam diffusion extracellular to periplasm (7A_CZPtex)
   7-Aminoclonazepam [extracellular space] ⇌ 7-Aminoclonazepam [periplasm]

10. 7-Aminoclonazepam transport, reversible, hypothetical reaction, periplasmatic (t7ACZPpp)
   7-Aminoclonazepam [periplasm] ⇌ 7-Aminoclonazepam [cytosol]

11. acetaldehyde diffusion extracellular to periplasm (ACALDtex)
   Acetaldehyde [extracellular space] ⇌ Acetaldehyde [periplasm]

12. Acetaldehyde Reversible Transport, periplasmatic (ACALDtpp)
   Acetaldehyde [periplasm] ⇌ Acetaldehyde [cytosol]

13. N-acetyl-D-glucosamine diffusion extracellular to periplasm (ACGAMtex)
   N-acetyl-D-glucosamine [extracellular space] ⇌ N-acetyl-D-glucosamine [periplasm]

14. N-Acetyl-D-glucosamine transport via PEP:Pyr PTS, periplasmatic (ACGAptspp)
   N-acetyl-D-glucosamine [periplasm] + Phosphoenolpyruvate [cytosol] → N-acetyl-D-glucosamine 6-phosphate(2-) [cytosol] + Pyruvate [cytosol]

15. N-acetylneuraminate diffusion extracellular to periplasm (ACNAMtex)
   N-acetylneuraminate [extracellular space] ⇌ N-acetylneuraminate [periplasm]

16. N-acetylneuraminic acid uptake via ABC transporter, periplasmatic (ACNAMabcpp)
   N-acetylneuraminate [periplasm] + ATP [cytosol] + H2O [cytosol] → N-acetylneuraminate [cytosol] + ADP [cytosol] + H+ [cytosol] + phosphate [cytosol]

17. acetate diffusion extracellular to periplasm (ACtex)
   Acetate [extracellular space] ⇌ Acetate [periplasm]

18. acetate transporter, periplasmatic (ACtrpp)
   Acetate [periplasm] ⇌ Acetate [cytosol]

19. Adenine diffusion extracellular to periplasm (ADEtex)
   Adenine [extracellular space] ⇌ Adenine [periplasm]

20. Adenosylcobalamin diffusion extracellular to periplasm (ADOCBLtex)
   Adenosylcobalamin [extracellular space] ⇌ Adenosylcobalamin [periplasm]

21. Adenosylcobalamin transport via ABC system, periplasmatic (ADOCBLabcpp)
   Adenosylcobalamin [periplasm] + ATP [cytosol] + H2O [cytosol] → Adenosylcobalamin [cytosol] + ADP [cytosol] + H+ [cytosol] + phosphate [cytosol]

22. 2-Oxoglutarate diffusion extracellular to periplasm (AKGtex)
   2-Oxoglutarate [extracellular space] ⇌ 2-Oxoglutarate [periplasm]

23. 2-oxoglutarate reversible transport via symport, periplasmatic (AKGt2rpp)
   2-Oxoglutarate [periplasm] + H+ [periplasm] ⇌ 2-Oxoglutarate [cytosol] + H+ [cytosol]

24. L-alanyl-L-aspartate diffusion extracellular to periplasm (ALAASPtex)
   L-alanyl-L-aspartate [extracellular space] ⇌ L-alanyl-L-aspartate [periplasm]

25. L-alanyl-L-aspartate transport via ABC system, periplasmatic (ALAASPabcpp)
   L-alanyl-L-aspartate [periplasm] + ATP [cytosol] + H2O [cytosol] → ADP [cytosol] + L-alanyl-L-aspartate [cytosol] + H+ [cytosol] + phosphate [cytosol]

26. L-alanyl-L-glutamine diffusion extracellular to periplasm (ALAGLNtex)
   L-alanyl-L-glutamine [extracellular space] ⇌ L-alanyl-L-glutamine [periplasm]

27. L-alanyl-L-glutamine transport via ABC system, periplasmatic (ALAGLNabcpp)
   L-alanyl-L-glutamine [periplasm] + ATP [cytosol] + H2O [cytosol] → ADP [cytosol] + L-alanyl-L-glutamine [cytosol] + H+ [cytosol] + phosphate [cytosol]

28. L-alanyl-L-glutamate diffusion extracellular to periplasm (ALAGLUtex)
   L-alanyl-L-glutamate [extracellular space] ⇌ L-alanyl-L-glutamate [periplasm]

29. L-alanyl-L-glutamate transport via ABC system, periplasmatic (ALAGLUabcpp)
   L-alanyl-L-glutamate [periplasm] + ATP [cytosol] + H2O [cytosol] → ADP [cytosol] + L-alanyl-L-glutamate [cytosol] + H+ [cytosol] + phosphate [cytosol]

30. L-alanylglycine diffusion extracellular to periplasm (ALAGLYtex)
   L-alanylglycine [extracellular space] ⇌ L-alanylglycine [periplasm]

31. L-alanylglycine transport via ABC system, periplasmatic (ALAGLYabcpp)
   L-alanylglycine [periplasm] + ATP [cytosol] + H2O [cytosol] → ADP [cytosol] + L-alanylglycine [cytosol] + H+ [cytosol] + phosphate [cytosol]

32. L-alanyl-L-histidine diffusion extracellular to periplasm (ALAHIStex)
   L-alanyl-L-histidine [extracellular space] ⇌ L-alanyl-L-histidine [periplasm]

33. L-alanyl-L-histidine transport via ABC system, periplasmatic (ALAHISabcpp)
   L-alanyl-L-histidine [periplasm] + ATP [cytosol] + H2O [cytosol] → ADP [cytosol] + L-alanyl-L-histidine [cytosol] + H+ [cytosol] + phosphate [cytosol]

34. L-alanyl-L-leucine diffusion extracellular to periplasm (ALALEUtex)
   L-alanyl-L-leucine [extracellular space] ⇌ L-alanyl-L-leucine [periplasm]

35. L-alanyl-L-leucine transport via ABC system, periplasmatic (ALALEUabcpp)
   L-alanyl-L-leucine [periplasm] + ATP [cytosol] + H2O [cytosol] → ADP [cytosol] + L-alanyl-L-leucine [cytosol] + H+ [cytosol] + phosphate [cytosol]

36. L-alanyl-L-threonine diffusion extracellular to periplasm (ALATHRtex)
   L-alanyl-L-threonine [extracellular space] ⇌ L-alanyl-L-threonine [periplasm]

37. L-alanyl-L-threonine transport via ABC system, periplasmatic (ALATHRabcpp)
   L-alanyl-L-threonine [periplasm] + ATP [cytosol] + H2O [cytosol] → ADP [cytosol] + L-alanyl-L-threonine [cytosol] + H+ [cytosol] + phosphate [cytosol]

38. L-alanine diffusion extracellular to periplasm (ALA_Ltex)
   L-alanine [extracellular space] ⇌ L-alanine [periplasm]

39. L-Alanine Reversible Transport via Proton Symport, periplasmatic (ALAt2rpp)
   L-alanine [periplasm] + H+ [periplasm] ⇌ L-alanine [cytosol] + H+ [cytosol]

40. 7-Amino Nitrozepam diffusion extracellular to periplasm (ANZPtex)
   7-Amino Nitrozepam [extracellular space] ⇌ 7-Amino Nitrozepam [periplasm]

41. 7-Amino Nitrozepam transport, reversible, hypothetical reaction, periplasmatic (tANZPpp)
   7-Amino Nitrozepam [periplasm] ⇌ 7-Amino Nitrozepam [cytosol]

42. Arbutin diffusion extracellular to periplasm (ARBTtex)
   Arbutin [extracellular space] ⇌ Arbutin [periplasm]

43. arbutin transport via PEP:Pyr PTS, periplasmatic (ARBTptspp)
   Arbutin [periplasm] + Phosphoenolpyruvate [cytosol] → Arbutin 6-phosphate [cytosol] + Pyruvate [cytosol]

44. L-arginine diffusion extracellular to periplasm (ARG_Ltex)
   L-arginine [extracellular space] ⇌ L-arginine [periplasm]

45. L-arginine transport via ABC system, periplasmatic (ARGabcpp), EC 3.6.3.21
   L-arginine [periplasm] + ATP [cytosol] + H2O [cytosol] → ADP [cytosol] + L-arginine [cytosol] + H+ [cytosol] + phosphate [cytosol]

46. Y+Lat2 Utilized Transport, periplasmatic (r1667pp)
   L-arginine [periplasm] + Ornithine [cytosol] ⇌ L-arginine [cytosol] + Ornithine [periplasm]

47. Ornithine diffusion extracellular to periplasm (ORNtex)
   Ornithine [extracellular space] ⇌ Ornithine [periplasm]

48. L-asparagine diffusion extracellular to periplasm (ASN_Ltex)
   L-asparagine [extracellular space] ⇌ L-asparagine [periplasm]

49. L-asparagine reversible transport via proton symport, periplasmatic (ASNt2rpp)
   L-asparagine [periplasm] + H+ [periplasm] ⇌ L-asparagine [cytosol] + H+ [cytosol]

50. L-aspartate diffusion extracellular to periplasm (ASP_Ltex)
   L-aspartate [extracellular space] ⇌ L-aspartate [periplasm]

51. L-aspartate reversible transport via proton symport, periplasmatic (ASPt2rpp)
   L-aspartate [periplasm] + H+ [periplasm] ⇌ L-aspartate [cytosol] + H+ [cytosol]

52. chenodeoxycholate diffusion extracellular to periplasm (C02528tex)
   chenodeoxycholate [extracellular space] ⇌ chenodeoxycholate [periplasm]

53. calcium(2+) diffusion extracellular to periplasm (CA2tex), EC 3.6.3.8
   calcium(2+) [extracellular space] ⇌ calcium(2+) [periplasm]

54. Calcium transport via proton antiport, irreversible, periplasmatic (CAt4ipp)
   calcium(2+) [periplasm] + H+ [cytosol] → calcium(2+) [cytosol] + H+ [periplasm]

55. cadmium transport out via ABC system, periplasmatic (CD2abc1pp)
   ATP [cytosol] + Cadmium [cytosol] + H2O [cytosol] → ADP [cytosol] + Cadmium [periplasm] + H+ [cytosol] + phosphate [cytosol]

56. Cadmium diffusion extracellular to periplasm (CD2tex)
   Cadmium [extracellular space] ⇌ Cadmium [periplasm]

57. L-cysteinylglycine diffusion extracellular to periplasm (CGLYtex)
   L-cysteinylglycine [extracellular space] ⇌ L-cysteinylglycine [periplasm]

58. L-cysteinylglycine transport via ABC system, periplasmatic (CGLYabcpp)
   ATP [cytosol] + L-cysteinylglycine [periplasm] + H2O [cytosol] → ADP [cytosol] + L-cysteinylglycine [cytosol] + H+ [cytosol] + phosphate [cytosol]

59. Chloramphenicol diffusion extracellular to periplasm (CHLPHNCLtex)
   Chloramphenicol [extracellular space] ⇌ Chloramphenicol [periplasm]

60. Chloramphenicol transport, reversible, hypothetical reaction, periplasmatic (tCAPpp)
   Chloramphenicol [periplasm] ⇌ Chloramphenicol [cytosol]

61. Cholate diffusion extracellular to periplasm (CHOLATEtex)
   Cholate [extracellular space] ⇌ Cholate [periplasm]

62. Choline diffusion extracellular to periplasm (CHOLtex)
   Choline [extracellular space] ⇌ Choline [periplasm]

63. choline transport via proton symport, reversible, periplasmatic (CHLt2rpp)
   Choline [periplasm] + H+ [periplasm] ⇌ Choline [cytosol] + H+ [cytosol]

64. Citrate diffusion extracellular to periplasm (CITtex)
   Citrate [extracellular space] ⇌ Citrate [periplasm]

65. citrate transport in via proton symport, periplasmatic (CITt2pp)
   Citrate [periplasm] + H+ [periplasm] → Citrate [cytosol] + H+ [cytosol]

66. iron (III) dicitrate transport via ABC system, periplasmatic (FEDCabcpp)
   ATP [cytosol] + 2 Citrate [periplasm] + Fe3+ [periplasm] + H2O [cytosol] → ADP [cytosol] + 2 Citrate [cytosol] + Fe3+ [cytosol] + H+ [cytosol] + phosphate [cytosol]

67. Chloride diffusion extracellular to periplasm (CLtex)
   Chloride [extracellular space] ⇌ Chloride [periplasm]

68. Major Facilitator(MFS) TCDB:2.A.1.14.6, periplasmatic (r2137pp)
   Chloride [periplasm] ⇌ Chloride [cytosol]

69. carbon dioxide diffusion extracellular to periplasm (CO2tex)
   CO2 [extracellular space] ⇌ CO2 [periplasm]

70. CO2 Transporter via Diffusion, periplasmatic (CO2tpp)
   CO2 [periplasm] ⇌ CO2 [cytosol]

71. Co2+ diffusion extracellular to periplasm (COBALT2tex)
   Co2+ [extracellular space] ⇌ Co2+ [periplasm]

72. cobalt transport in/out via permease (no H+), periplasmatic (COBALTt5pp)
   Co2+ [cytosol] ⇌ Co2+ [periplasm]

73. Cu2+ diffusion extracellular to periplasm (CU2tex)
   Cu2+ [extracellular space] ⇌ Cu2+ [periplasm]

74. Copper transport via ABC system, periplasmatic (Cuabcpp)
   ATP [cytosol] + Cu2+ [periplasm] + H2O [cytosol] → ADP [cytosol] + Cu2+ [cytosol] + H+ [cytosol] + phosphate [cytosol]

75. Copper export via ATPase, periplasmatic (Cut1pp)
   ATP [cytosol] + Cu2+ [cytosol] + H2O [cytosol] → ADP [cytosol] + Cu2+ [periplasm] + H+ [cytosol] + phosphate [cytosol]

76. L-cysteine diffusion extracellular to periplasm (CYS_Ltex)
   L-cysteine [extracellular space] ⇌ L-cysteine [periplasm]

77. L-cysteine reversible transport via proton symport, periplasmatic (CYSt2rpp)
   L-cysteine [periplasm] + H+ [periplasm] ⇌ L-cysteine [cytosol] + H+ [cytosol]

78. Clonazepam diffusion extracellular to periplasm (CZPtex)
   Clonazepam [extracellular space] ⇌ Clonazepam [periplasm]

79. Clonazepam transport, reversible, hypothetical reaction, periplasmatic (tCZPpp)
   Clonazepam [periplasm] ⇌ Clonazepam [cytosol]

80. deoxycholic acid diffusion extracellular to periplasm (DCHACtex)
   deoxycholic acid [extracellular space] ⇌ deoxycholic acid [periplasm]

81. Gemcitabine diffusion extracellular to periplasm (DFDCYTDtex)
   Gemcitabine [extracellular space] ⇌ Gemcitabine [periplasm]

82. Cytidine Deaminase (Gemcitabine), periplasmatic (DFDCYTDDepp)
   Gemcitabine + H2O + H+ → 2,2-Difluorodeoxyuridine + Ammonium  (periplasm)

83. 2,2-Difluorodeoxyuridine diffusion extracellular to periplasm (DFDURItex)
   2,2-Difluorodeoxyuridine [extracellular space] ⇌ 2,2-Difluorodeoxyuridine [periplasm]

84. glycochenodeoxycholate diffusion extracellular to periplasm (DGCHOLtex)
   glycochenodeoxycholate [extracellular space] ⇌ glycochenodeoxycholate [periplasm]

85. Dimethyl sulfoxide diffusion extracellular to periplasm (DMSOtex)
   Dimethyl sulfoxide [extracellular space] ⇌ Dimethyl sulfoxide [periplasm]

86. Dimethyl sulfide diffusion extracellular to periplasm (DMStex)
   Dimethyl sulfide [extracellular space] ⇌ Dimethyl sulfide [periplasm]

87. 2-deoxy-D-ribose diffusion extracellular to periplasm (DRIBtex)
   2-deoxy-D-ribose [extracellular space] ⇌ 2-deoxy-D-ribose [periplasm]

88. Deoxyribose transport via ABC system, periplasmatic (DRIBabcpp)
   ATP [cytosol] + 2-deoxy-D-ribose [periplasm] + H2O [cytosol] → ADP [cytosol] + 2-deoxy-D-ribose [cytosol] + H+ [cytosol] + phosphate [cytosol]

89. ethanol diffusion extracellular to periplasm (ETOHtex)
   Ethanol [extracellular space] ⇌ Ethanol [periplasm]

90. ethanol reversible transport via proton symport, periplasmatic (ETOHt2rpp)
   Ethanol [periplasm] + H+ [periplasm] ⇌ Ethanol [cytosol] + H+ [cytosol]

91. 5-Fluorocytosine diffusion extracellular to periplasm (FCSNtex)
   5-Fluorocytosine [extracellular space] ⇌ 5-Fluorocytosine [periplasm]

92. 5-fluorocytosine transport via Faciliated Diffusion, periplasmatic (FCSNtpp)
   5-Fluorocytosine [periplasm] ⇌ 5-Fluorocytosine [cytosol]

93. Fe3+ diffusion extracellular to periplasm (FE3tex)
   Fe3+ [extracellular space] ⇌ Fe3+ [periplasm]

94. iron (III) transport via ABC system, periplasmatic (FE3abcpp), EC 3.6.3.30
   ATP [cytosol] + Fe3+ [periplasm] + H2O [cytosol] → ADP [cytosol] + Fe3+ [cytosol] + H+ [cytosol] + phosphate [cytosol]

95. iron III transport, periplasmatic (FE3t4pp)
   Fe3+ [periplasm] → Fe3+ [cytosol]

96. Ferrichrome diffusion extracellular to periplasm (FECRMtex)
   Ferrichrome [extracellular space] ⇌ Ferrichrome [periplasm]

97. Ferrichrome transport via ABC module, periplasmatic (FECRMabcpp), EC 3.6.3.34
   ATP [cytosol] + Ferrichrome [periplasm] + H2O [cytosol] → ADP [cytosol] + Ferrichrome [cytosol] + H+ [cytosol] + phosphate [cytosol]

98. Folate diffusion extracellular to periplasm (FOLtex)
   Folate [extracellular space] ⇌ Folate [periplasm]

99. Folate transport via ECF transporter, periplasmatic (FOLabcpp)
   ATP [cytosol] + Folate [periplasm] + H2O [cytosol] → ADP [cytosol] + Folate [cytosol] + H+ [cytosol] + phosphate [cytosol]

100. Formate diffusion extracellular to periplasm (FORtex)
   Formate [extracellular space] ⇌ Formate [periplasm]

101. formate transport in via proton symport, periplasmatic (FORt2rpp)
   Formate [periplasm] + H+ [periplasm] ⇌ Formate [cytosol] + H+ [cytosol]

102. D-Fructose diffusion extracellular to periplasm (FRUtex)
   D-Fructose [extracellular space] ⇌ D-Fructose [periplasm]

103. D-fructose transport via PEP:Pyr PTS, periplasmatic (FRUptspp)
   D-Fructose [periplasm] + Phosphoenolpyruvate [cytosol] → D-Fructose 1-phosphate [cytosol] + Pyruvate [cytosol]

104. galactitol diffusion extracellular to periplasm (GALTtex)
   galactitol [extracellular space] ⇌ galactitol [periplasm]

105. Galactitol transport via PEP:Pyr PTS, periplasmatic (GALTptspp)
   galactitol [periplasm] + Phosphoenolpyruvate [cytosol] → Galactitol 1-phosphate [cytosol] + Pyruvate [cytosol]

106. D-Galactose diffusion extracellular to periplasm (GALtex)
   D-Galactose [extracellular space] ⇌ D-Galactose [periplasm]

107. D-galactose transport via ABC system, periplasmatic (GALabcpp), EC 3.6.3.17
   ATP [cytosol] + D-Galactose [periplasm] + H2O [cytosol] → ADP [cytosol] + D-Galactose [cytosol] + H+ [cytosol] + phosphate [cytosol]

108. Galactose Transport (Uniport), periplasmatic (GALt1rpp)
   D-Galactose [periplasm] ⇌ D-Galactose [cytosol]

109. D-Glucosamine diffusion extracellular to periplasm (GAMtex)
   D-Glucosamine [extracellular space] ⇌ D-Glucosamine [periplasm]

110. D-glucosamine transport via PEP:Pyr PTS, periplasmatic (GAMptspp)
   D-Glucosamine [periplasm] + Phosphoenolpyruvate [cytosol] → D-Glucosamine 6-phosphate [cytosol] + Pyruvate [cytosol]

111. glycolaldehyde diffusion extracellular to periplasm (GCALDtex)
   glycolaldehyde [extracellular space] ⇌ glycolaldehyde [periplasm]

112. Glycoaldehydye reversible transport, periplasmatic (GCALDtpp)
   glycolaldehyde [periplasm] ⇌ glycolaldehyde [cytosol]

113. Glycocholate diffusion extracellular to periplasm (GCHOLAtex)
   glycocholate [extracellular space] ⇌ glycocholate [periplasm]

114. D-glucose diffusion extracellular to periplasm (GLC_Dtex)
   D-glucose [extracellular space] ⇌ D-glucose [periplasm]

115. D-glucose transport via ABC system, periplasmatic (GLCabcpp), EC 3.6.3.17
   ATP [cytosol] + D-glucose [periplasm] + H2O [cytosol] → ADP [cytosol] + D-glucose [cytosol] + H+ [cytosol] + phosphate [cytosol]

116. D-glucose transport via PEP:Pyr PTS, periplasmatic (GLCptspp)
   D-glucose [periplasm] + Phosphoenolpyruvate [cytosol] → D-Glucose 6-phosphate [cytosol] + Pyruvate [cytosol]

117. L-glutamine diffusion extracellular to periplasm (GLN_Ltex)
   L-glutamine [extracellular space] ⇌ L-glutamine [periplasm]

118. L-glutamine reversible transport via proton symport, periplasmatic (GLNt2rpp)
   L-glutamine [periplasm] + H+ [periplasm] ⇌ L-glutamine [cytosol] + H+ [cytosol]

119. L-glutamate diffusion extracellular to periplasm (GLU_Ltex)
   L-glutamate [extracellular space] ⇌ L-glutamate [periplasm]

120. Na+/glutamate symport (reversible), periplasmatic (GLUt4rpp)
   L-glutamate [periplasm] + Sodium [periplasm] ⇌ L-glutamate [cytosol] + Sodium [cytosol]

121. Glycyl-L-asparagine diffusion extracellular to periplasm (GLYASNtex)
   Glycyl-L-asparagine [extracellular space] ⇌ Glycyl-L-asparagine [periplasm]

122. Glycyl-L-asparagine transport via ABC system, periplasmatic (GLYASNabcpp)
   ATP [cytosol] + Glycyl-L-asparagine [periplasm] + H2O [cytosol] → ADP [cytosol] + Glycyl-L-asparagine [cytosol] + H+ [cytosol] + phosphate [cytosol]

123. Glycyl-L-aspartate diffusion extracellular to periplasm (GLYASPtex)
   Glycyl-L-aspartate [extracellular space] ⇌ Glycyl-L-aspartate [periplasm]

124. Glycyl-L-aspartate transport via ABC system, periplasmatic (GLYASPabcpp)
   ATP [cytosol] + Glycyl-L-aspartate [periplasm] + H2O [cytosol] → ADP [cytosol] + Glycyl-L-aspartate [cytosol] + H+ [cytosol] + phosphate [cytosol]

125. Glycerol 3-phosphate diffusion extracellular to periplasm (GLYC3Ptex)
   Glycerol 3-phosphate [extracellular space] ⇌ Glycerol 3-phosphate [periplasm]

126. glycerol-3-phosphate transport in via proton symport irreversible, periplasmatic (GLYC3Ptipp)
   Glycerol 3-phosphate [periplasm] + H+ [periplasm] → Glycerol 3-phosphate [cytosol] + H+ [cytosol]

127. Gly-Cys diffusion extracellular to periplasm (GLYCYStex)
   Gly-Cys [extracellular space] ⇌ Gly-Cys [periplasm]

128. Gly-Cys ABC transporter, periplasmatic (GLYCYSabcpp)
   ATP [cytosol] + Gly-Cys [periplasm] + H2O [cytosol] → ADP [cytosol] + Gly-Cys [cytosol] + H+ [cytosol] + phosphate [cytosol]

129. Glycerol diffusion extracellular to periplasm (GLYCtex)
   Glycerol [extracellular space] ⇌ Glycerol [periplasm]

130. Glycerol Transport via Channel, periplasmatic (GLYCtpp)
   Glycerol [cytosol] ⇌ Glycerol [periplasm]

131. Glycyl-L-glutamine diffusion extracellular to periplasm (GLYGLNtex)
   Glycyl-L-glutamine [extracellular space] ⇌ Glycyl-L-glutamine [periplasm]

132. Glycyl-L-glutamine transport via ABC system, periplasmatic (GLYGLNabcpp)
   ATP [cytosol] + Glycyl-L-glutamine [periplasm] + H2O [cytosol] → ADP [cytosol] + Glycyl-L-glutamine [cytosol] + H+ [cytosol] + phosphate [cytosol]

133. Glycyl-L-glutamate diffusion extracellular to periplasm (GLYGLUtex)
   Glycyl-L-glutamate [extracellular space] ⇌ Glycyl-L-glutamate [periplasm]

134. Glycyl-L-glutamate transport via ABC system, periplasmatic (GLYGLUabcpp)
   ATP [cytosol] + Glycyl-L-glutamate [periplasm] + H2O [cytosol] → ADP [cytosol] + Glycyl-L-glutamate [cytosol] + H+ [cytosol] + phosphate [cytosol]

135. Glycylleucine diffusion extracellular to periplasm (GLYLEUtex)
   Glycylleucine [extracellular space] ⇌ Glycylleucine [periplasm]

136. Transport of Glycylleucine by the Apical Pept1 Amino Acid Transporters, periplasmatic (GLYLEUPEPT1tcpp)
   Glycylleucine [periplasm] + H+ [periplasm] → Glycylleucine [cytosol] + H+ [cytosol]

137. Glycyl-L-methionine diffusion extracellular to periplasm (GLYMETtex)
   Glycyl-L-methionine [extracellular space] ⇌ Glycyl-L-methionine [periplasm]

138. Glycyl-L-methionine transport via ABC system, periplasmatic (GLYMETabcpp)
   ATP [cytosol] + Glycyl-L-methionine [periplasm] + H2O [cytosol] → ADP [cytosol] + Glycyl-L-methionine [cytosol] + H+ [cytosol] + phosphate [cytosol]

139. Glycylphenylalanine diffusion extracellular to periplasm (GLYPHEtex)
   Glycylphenylalanine [extracellular space] ⇌ Glycylphenylalanine [periplasm]

140. Glycyl-L-phenylalanine transport via ABC system, periplasmatic (GLYPHEabcpp)
   ATP [cytosol] + Glycylphenylalanine [periplasm] + H2O [cytosol] → ADP [cytosol] + Glycylphenylalanine [cytosol] + H+ [cytosol] + phosphate [cytosol]

141. Glycylproline diffusion extracellular to periplasm (GLYPROtex)
   Glycylproline [extracellular space] ⇌ Glycylproline [periplasm]

142. Glycyl-L-proline transport via ABC system, periplasmatic (GLYPROabcpp)
   ATP [cytosol] + Glycylproline [periplasm] + H2O [cytosol] → ADP [cytosol] + Glycylproline [cytosol] + H+ [cytosol] + phosphate [cytosol]

143. Glycyl-L-tyrosine diffusion extracellular to periplasm (GLYTYRtex)
   Glycyl-L-tyrosine [extracellular space] ⇌ Glycyl-L-tyrosine [periplasm]

144. Glycyl-L-tyrosine transport via ABC system, periplasmatic (GLYTYRabcpp)
   ATP [cytosol] + Glycyl-L-tyrosine [periplasm] + H2O [cytosol] → ADP [cytosol] + Glycyl-L-tyrosine [cytosol] + H+ [cytosol] + phosphate [cytosol]

145. Glycine diffusion extracellular to periplasm (GLYtex)
   Glycine [extracellular space] ⇌ Glycine [periplasm]

146. Water diffusion extracellular to periplasm (H2Otex)
   H2O [extracellular space] ⇌ H2O [periplasm]

147. H2O Transport via Diffusion, periplasmatic (H2Otpp)
   H2O [periplasm] ⇌ H2O [cytosol]

148. Hydrogen sulfide diffusion extracellular to periplasm (H2Stex)
   Hydrogen sulfide [extracellular space] ⇌ Hydrogen sulfide [periplasm]

149. Hexadecanoate (n-C16:0) diffusion extracellular to periplasm (HDCAtex)
   Hexadecanoate (n-C16:0) [extracellular space] ⇌ Hexadecanoate (n-C16:0) [periplasm]